One subsystem of Path2Models BMID000000142202, a genome-scale metabolic model of Chlamydia trachomatis serovar D (strain D-EC): 26 reactions and 42 genes.
The model assigns no subsystems; reactions are grouped by the KEGG pathway of their KEGG reaction, so a group may be only a fragment of its pathway. Arrows are two-way because the pipeline did not curate directions.

reaction | equation | compartment | EC | gene rule | PMID
10-Formyltetrahydrofolate:L-methionyl-tRNA N-formyltransferase | (6S)-5,6,7,8-tetrahydrofolate + N-formylmethionyl-tRNA(fMet) <=> 10-formyltetrahydrofolate(2-) + Met-tRNA(Met) | intracellular | 2.1.2.9 | CTDEC_0530 | -
L-Methionine:tRNAMet ligase (AMP-forming) | H(+) + diphosphate(3-) + AMP + Met-tRNA(Met) <=> ATP + L-methionine zwitterion + tRNA(Met) | intracellular | 6.1.1.10 | CTDEC_0032 or MetaCyc_GJU4_33_MONOMER | -
L-Cysteine:tRNA(Cys) ligase (AMP-forming) | H(+) + ATP + L-cysteine zwitterion + tRNA(Cys) <=> diphosphate(3-) + AMP + L-cysteinyl-tRNA(Cys) | intracellular | 6.1.1.16 | CTDEC_0782 or MetaCyc_GJU4_831_MONOMER | -
L-glutamate:tRNA(Glu) ligase (AMP-forming) | ATP + L-glutamate + tRNA(Glu) <=> diphosphate(3-) + AMP + L-glutamyl-tRNA(Glu) | intracellular | 6.1.1.17, 6.1.1.24 | CTDEC_0445 or MetaCyc_GJU4_472_MONOMER | -
Glu-tRNA(Gln):L-glutamine amido-ligase(ADP-forming) | H2O + ATP + L-glutamine zwitterion + L-glutamyl-tRNA(Glu) <=> 2 H(+) + ADP + L-glutamate + Gln-tRNA(Gln) + phosphate | intracellular | 6.3.5.7 | CTDEC_0002 or CTDEC_0003 or CTDEC_0004 or MetaCyc_GJU4_3_MONOMER | -
L-Glutamine:tRNA(Gln) ligase (AMP-forming) | H(+) + diphosphate(3-) + AMP + Gln-tRNA(Gln) <=> ATP + L-glutamine zwitterion + tRNA(Gln) | intracellular | 6.1.1.18 | - | -
Asp-tRNA(Asn):L-glutamine amido-ligase (ADP-forming) | H2O + ATP + L-glutamine zwitterion + L-aspartyl-tRNA(Asn) <=> 2 H(+) + ADP + L-glutamate + Asn-tRNA(Asn) + phosphate | intracellular | 6.3.5.6 | CTDEC_0002 or CTDEC_0003 or CTDEC_0004 or MetaCyc_GJU4_3_MONOMER | -
L-Asparagine:tRNA(Asn) ligase (AMP-forming) | H(+) + diphosphate(3-) + AMP + Asn-tRNA(Asn) <=> L-asparagine zwitterion + ATP + tRNA(Asn) | intracellular | 6.1.1.22 | - | -
L-Aspartate:tRNAAsp ligase (AMP-forming) | ATP + L-aspartate(1-) + tRNA(Asn) <=> diphosphate(3-) + AMP + L-aspartyl-tRNA(Asn) | intracellular | 6.1.1.-, 6.1.1.23 | - | -
L-Aspartate:tRNA(Asp) ligase (AMP-forming) | ATP + L-aspartate(1-) + tRNA(Asp) <=> diphosphate(3-) + AMP + L-aspartyl-tRNA(Asn) | intracellular | 6.1.1.12, 6.1.1.23 | CTDEC_0542 or MetaCyc_GJU4_573_MONOMER | -
L-Isoleucine:tRNA(Ile) ligase (AMP-forming) | H(+) + diphosphate(3-) + AMP + L-isoleucyl-tRNA(Ile) <=> L-isoleucine zwitterion + ATP + tRNA(Ile) | intracellular | 6.1.1.5 | CTDEC_0019 | -
L-Histidine:tRNA(His) ligase (AMP-forming) | H(+) + diphosphate(3-) + AMP + L-histidyl-tRNA(His) <=> L-histidine zwitterion + ATP + tRNA(His) | intracellular | 6.1.1.21 | CTDEC_0543 or MetaCyc_GJU4_574_MONOMER | -
L-Phenylalanine:tRNA(Ala) ligase (AMP-forming) | H(+) + diphosphate(3-) + AMP + L-phenylalanyl-tRNA(Phe) <=> ATP + tRNA(Phe) + L-phenylalanine | intracellular | 6.1.1.20 | CTDEC_0475 or CTDEC_0836 or MetaCyc_GJU4_505_MONOMER or MetaCyc_GJU4_890_MONOMER | -
L-Arginine:tRNA(Arg) ligase (AMP-forming) | 2 H(+) + diphosphate(3-) + AMP + Arg-tRNA(Arg) <=> ATP + L-argininium(1+) + tRNA(Arg) | intracellular | 6.1.1.19 | CTDEC_0454 or MetaCyc_GJU4_481_MONOMER | -
glycine:tRNA(Gly) ligase (AMP-forming) | H(+) + diphosphate(3-) + AMP + glycyl-tRNA(Gly) <=> glycine + ATP + tRNA(Gly) | intracellular | 6.1.1.14 | CTDEC_0796 or MetaCyc_GJU4_846_MONOMER | -
L-Serine:tRNA(Ser) ligase (AMP-forming) | H(+) + diphosphate(3-) + AMP + L-seryl-tRNA(Ser) <=> ATP + L-serine + tRNA(Ser) | intracellular | 6.1.1.11 | CTDEC_0729 or MetaCyc_GJU4_770_MONOMER | -
L-serine:tRNASec ligase (AMP-forming) | H(+) + ATP + L-serine + tRNA(Sec) <=> diphosphate(3-) + AMP + L-seryl-tRNA(Sec) | intracellular | 6.1.1.11 | CTDEC_0729 or MetaCyc_GJU4_770_MONOMER | -
L-Valine:tRNAVal ligase (AMP-forming) | H(+) + diphosphate(3-) + AMP + L-valyl-tRNA(Val) <=> L-valine zwitterion + ATP + tRNA(Val) | intracellular | 6.1.1.9 | CTDEC_0302 or MetaCyc_GJU4_316_MONOMER | -
L-Alanine:tRNA(Ala) ligase (AMP-forming) | H(+) + diphosphate(3-) + AMP + Ala-tRNA(Ala) <=> ATP + L-alanine zwitterion + tRNA(Ala) | intracellular | 6.1.1.7 | CTDEC_0749 or MetaCyc_GJU4_794_MONOMER | -
L-Lysine:tRNALys ligase (AMP-forming) | H(+) + ATP + L-lysinium(1+) + MNXM95609 <=> diphosphate(3-) + AMP + L-lysyl-tRNA(Lys) | intracellular | 6.1.1.6 | CTDEC_0781 or MetaCyc_GJU4_830_MONOMER | -
L-Leucine:tRNA(Leu) ligase (AMP-forming) | H(+) + diphosphate(3-) + AMP + Leu-tRNA(Leu) <=> L-leucine zwitterion + ATP + tRNA(Leu) | intracellular | 6.1.1.4 | CTDEC_0209 or MetaCyc_GJU4_220_MONOMER | -
L-Threonine:tRNA(Thr) ligase (AMP-forming) | H(+) + diphosphate(3-) + AMP + L-threonyl-tRNA(Thr) <=> L-threonine zwitterion + ATP + tRNA(Thr) | intracellular | 6.1.1.3 | CTDEC_0581 or MetaCyc_GJU4_612_MONOMER | -
L-Tryptophan -tRNA(Trp) ligase (AMP-forming) | H(+) + diphosphate(3-) + AMP + L-tryptophyl-tRNA(Trp) <=> ATP + tRNA(Trp) + L-tryptophan zwitterion | intracellular | 6.1.1.2 | CTDEC_0585 or MetaCyc_GJU4_616_MONOMER | -
L-Tyrosine:tRNA(Tyr) ligase (AMP-forming) | H(+) + diphosphate(3-) + AMP + L-tyrosyl-tRNA(Tyr) <=> ATP + L-tyrosine zwitterion + tRNA(Tyr) | intracellular | 6.1.1.1 | CTDEC_0062 or MetaCyc_GJU4_66_MONOMER | -
L-proline:tRNA(Pro) ligase (AMP-forming) | H(+) + diphosphate(3-) + AMP + L-prolyl-tRNA(Pro) <=> L-proline + ATP + tRNA(Pro) | intracellular | 6.1.1.15 | CTDEC_0393 or MetaCyc_GJU4_415_MONOMER | -
L-Glutamate:tRNA(Gln) ligase (AMP-forming) | H(+) + ATP + tRNA(Gln) + L-glutamate <=> diphosphate(3-) + AMP + L-glutamyl-tRNA(Glu) | intracellular | 6.1.1.24 | MetaCyc_GJU4_472_MONOMER | -

Genes: CTDEC_0530, CTDEC_0445, MetaCyc_GJU4_472_MONOMER, CTDEC_0019, CTDEC_0543, MetaCyc_GJU4_574_MONOMER, CTDEC_0475, CTDEC_0836, MetaCyc_GJU4_505_MONOMER, MetaCyc_GJU4_890_MONOMER, CTDEC_0454, MetaCyc_GJU4_481_MONOMER, CTDEC_0782, MetaCyc_GJU4_831_MONOMER, CTDEC_0796, MetaCyc_GJU4_846_MONOMER, CTDEC_0542, MetaCyc_GJU4_573_MONOMER, CTDEC_0729, MetaCyc_GJU4_770_MONOMER, CTDEC_0032, MetaCyc_GJU4_33_MONOMER, CTDEC_0302, MetaCyc_GJU4_316_MONOMER, CTDEC_0749, MetaCyc_GJU4_794_MONOMER, CTDEC_0781, MetaCyc_GJU4_830_MONOMER, CTDEC_0209, MetaCyc_GJU4_220_MONOMER, CTDEC_0581, MetaCyc_GJU4_612_MONOMER, CTDEC_0585, MetaCyc_GJU4_616_MONOMER, CTDEC_0062, MetaCyc_GJU4_66_MONOMER, CTDEC_0393, MetaCyc_GJU4_415_MONOMER, CTDEC_0002, CTDEC_0003, CTDEC_0004, MetaCyc_GJU4_3_MONOMER

Subsystem: Aminoacyl-tRNA biosynthesis